One subsystem of AGORA2 Klebsiella pneumoniae UHKPC26, a genome-scale metabolic model of Klebsiella pneumoniae UHKPC26, version 2.01: 3 reactions and 2 genes.
Reactions are grouped by the subsystem they have in other AGORA2 strains.

1. 6, 7-Dihydropteridine Reductase, EC 1.5.1.34
   6,7-dihydrobiopterin + H+ + NADH -> NAD+ + 5,6,7,8-tetrahydrobiopterin  (cytoplasm)
   Genes: HK34_RS21125

2. GTP Cyclohydrolase I, EC 3.5.4.16
   GTP + H2O -> 7,8-dihydroneopterin 3-triphosphate(4-) + Formate + H+  (cytoplasm)
   Genes: 1284816.3.2334_1.peg

3. NADPH:6, 7-Dihydropteridine Oxidoreductase Ec:1.5.1.34
   6,7-dihydrobiopterin + H+ + NADPH -> NADP+ + 5,6,7,8-tetrahydrobiopterin  (cytoplasm)
   Genes: HK34_RS21125

Subsystem: Tetrahydrobiopterin metabolism